Phenylpropanoid biosynthesis in an organism or community that the file does not name
Subsystem of S82_minglc_871_04-11-2021 (andreas-wagner-uzh/community-assembly-2022), a genome-scale metabolic model of an organism or community that the file does not name. It holds 3 reactions.
The model file names no subsystems; reactions are grouped by the subsystem or pathway that their identifiers have in BiGG, VMH, KEGG or MetaCyc, so a group may be only a fragment of its pathway.

reaction | equation | compartment | EC | gene rule | PMID
Ferulate:CoA ligase (AMP-forming) | ATP + CoA + Ferulate => PPi + AMP + Feruloyl-CoA | cytosol | - | - | -
trans-5-O-(4-coumaroyl)-D-quinate,NADPH:oxygen oxidoreductase | NADPH + O2 + H+ + p-Coumaroyl quinic acid => H2O + NADP + Chlorogenate | cytosol | - | - | -
sinapoyl aldehyde:NAD oxidoreductase | H2O + NAD + Sinapaldehyde => NADH + H+ + Sinapate | cytosol | - | - | -